Cardiolipin Biosynthesis CL(a-13:0/16:0/i-17:0/19:0) (SMP0234805)

Organism: Homo sapiens
Category: Metabolite Pathway / Metabolic

Description:
Cardiolipin (CL) is an important component of the inner mitochondrial membrane where it constitutes about 20% of the total lipid composition. It is essential for the optimal function of numerous enzymes that are involved in mitochondrial energy metabolism (Wikipedia). Cardiolipin biosynthesis occurs mainly in the mitochondria, but there also exists an alternative synthesis route for CDP-diacylglycerol that takes place in the endoplasmic reticulum. This second route may supplement this pathway. All membrane-localized enzymes are coloured dark green in the image. First, dihydroxyacetone phosphate (or glycerone phosphate) from glycolysis is used by the cytosolic enzyme glycerol-3-phosphate dehydrogenase [NAD(+)] to synthesize sn-glycerol 3-phosphate. Second, the mitochondrial outer membrane enzyme glycerol-3-phosphate acyltransferase esterifies an acyl-group to the sn-1 position of sn-glycerol 3-phosphate to form 1-acyl-sn-glycerol 3-phosphate (lysophosphatidic acid or LPA). Third, the enzyme 1-acyl-sn-glycerol-3-phosphate acyltransferase converts LPA into phosphatidic acid (PA or 1,2-diacyl-sn-glycerol 3-phosphate) by esterifying an acyl-group to the sn-2 position of the glycerol backbone. PA is then transferred to the inner mitochondrial membrane to continue cardiolipin synthesis. Fourth, magnesium-dependent phosphatidate cytidylyltransferase catalyzes the conversion of PA into CDP-diacylglycerol. Fifth, CDP-diacylglycerol--glycerol-3-phosphate 3-phosphatidyltransferase synthesizes phosphatidylglycerophosphate (PGP). Sixth, phosphatidylglycerophosphatase and protein-tyrosine phosphatase dephosphorylates PGP to form phosphatidylglycerol (PG). Last, cardiolipin synthase catalyzes the synthesis of cardiolipin by transferring a phosphatidyl group from a second CDP-diacylglycerol to PG. It requires a divalent metal cation cofactor.

Reactions among these elements:
1. Dihydroxyacetone phosphate + NADH => Glycerol 3-phosphate + NAD; catalysed by Glycerol-3-phosphate dehydrogenase [NAD(+)], cytoplasmic (GPD1)
2. Anteisotridecanoyl-CoA + Glycerol 3-phosphate => Coenzyme A + LysoPA(a-13:0/0:0); catalysed by Glycerol-3-phosphate acyltransferase (GPAM)

Proteins:
Glycerol-3-phosphate dehydrogenase [NAD(+)], cytoplasmic (GPD1, P21695); 1-Acyl-sn-glycerol-3-phosphate acyltransferase epsilon (AGPAT5, Q9NUQ2); Phosphatidate cytidylyltransferase 2 (CDS2, O95674); CDP-diacylglycerol--glycerol-3-phosphate 3-phosphatidyltransferase, mitochondrial (PGS1, Q32NB8); Phosphatidylglycerophosphatase and protein-tyrosine phosphatase 1 (PTPMT1, Q8WUK0); Cardiolipin synthase (CRLS1, Q9UJA2); Glycerol-3-phosphate acyltransferase

Genes in the diagram:
GPAM

Metabolites:
Anteisotridecanoyl-CoA; Coenzyme A; Cytidine monophosphate; Cytidine triphosphate; Dihydroxyacetone phosphate; Glycerol 3-phosphate; Hydrogen Ion; LysoPA(a-13:0/0:0); NAD; NADH; PG(16:0/16:0); Phosphate; Pyrophosphate; Water

References:
PMID 16678169, PMID 21173190, PMID 22409430, PMID 16460752, PMID 24549054, PMID 7772607, PMID 14702039, PMID 17974005